One subsystem of AGORA 1.03 Eubacterium cellulosolvens 6, a genome-scale metabolic model of Eubacterium cellulosolvens 6: 5 reactions.

1. 2-octaprenyl-6-methoxyphenol hydroxylase (anaerobic)
   2-Octaprenyl-6-methoxyphenol + 2 ATP + 3 H2O + NAD+ -> 2-Octaprenyl-6-methoxy-1,4-benzoquinol + 2 ADP + 3 H+ + NADH + 2 phosphate  (cytosol)

2. 2-Octaprenyl-6-methoxy-benzoquinol methylase, EC 2.1.1.201
   2-Octaprenyl-6-methoxy-1,4-benzoquinol + S-Adenosyl-L-methionine -> 2-Octaprenyl-3-methyl-6-methoxy- 1,4-benzoquinol + S-Adenosyl-L-homocysteine + H+  (cytosol)

3. 2-Octaprenyl-3-methyl-6-methoxy-1,4-benzoquinol hydroxylase (anaerobic)
   2-Octaprenyl-3-methyl-6-methoxy- 1,4-benzoquinol + 2 ATP + 3 H2O + NAD+ -> 2-Octaprenyl-3-methyl-5-hydroxy-6-methoxy-1,4-benzoquinol + 2 ADP + 3 H+ + NADH + 2 phosphate  (cytosol)

4. 3-Dimethylubiquinonol 3-methyltransferase, EC 2.1.1.64
   2-Octaprenyl-3-methyl-5-hydroxy-6-methoxy-1,4-benzoquinol + S-Adenosyl-L-methionine -> S-Adenosyl-L-homocysteine + H+ + Ubiquinol-8  (cytosol)

5. 2-Octaprenylphenol hydroxylase (anaerobic)
   2-Octaprenylphenol + 2 ATP + 3 H2O + NAD+ -> 2-Octaprenyl-6-hydroxyphenol + 2 ADP + 3 H+ + NADH + 2 phosphate  (cytosol)

Subsystem: Ubiquinone and other terpenoid-quinone biosynthesis